Fatty acid degradation in Terriglobus roseus (strain DSM 18391 / NRRL B-41598 / KBS 63)
Subsystem of Path2Models BMID000000142588, a genome-scale metabolic model of Terriglobus roseus (strain DSM 18391 / NRRL B-41598 / KBS 63). It holds 3 reactions and 4 genes.
The model assigns no subsystems; reactions are grouped by the KEGG pathway of their KEGG reaction, so a group may be only a fragment of its pathway. Arrows are two-way because the pipeline did not curate directions.

- H(+) + NADH(2-) + aldehyde <-> NAD(+) + a primary alcohol in the intracellular. primary_alcohol:NAD+ oxidoreductase (EC 1.1.1.1, 1.1.1.71), encoded by Terro_2197 or Terro_2561.
- H(+) + NADH(2-) + acetoacetyl-CoA(4-) <-> (S)-3-hydroxybutanoyl-CoA(4-) + NAD(+) in the intracellular. (S)-3-Hydroxybutanoyl-CoA:NAD+ oxidoreductase (EC 1.1.1.157, 1.1.1.211, 1.1.1.35), encoded by Terro_1469.
- diphosphate(3-) + AMP + palmitoyl-CoA <-> palmitate + CoA + ATP in the intracellular. Palmitate:CoA ligase (AMP-forming) (EC 6.2.1.12, 6.2.1.3), encoded by Terro_1735.